SRR9220692.asm1 (Gibbons-Lab/2021_microbiome_course_data): PHAs Metabolism
Organism: an organism or community that the file does not name
82 reactions and 2 genes.
The model file names no subsystems; reactions are grouped by the subsystem or pathway that their identifiers have in BiGG, VMH, KEGG or MetaCyc, so a group may be only a fragment of its pathway.

- 3-Oxodecanoyl-CoA + H+ + Nicotinamide adenine dinucleotide phosphate - reduced ⇌ (R)-Hydroxydecanoyl-CoA + Nicotinamide adenine dinucleotide phosphate in the cytosol. 3R  3 Hydroxyacyl CoANADP oxidoreductase (EC 1.1.1.36), encoded by k141_19_317. MetaNetX MNXR104020.
- (R)-Hydroxydecanoyl-CoA + H2O → 3 hydroxydecanoic acid + Coenzyme A + H+ in the cytosol. R hydroxy acyl CoA thioesterase  C100, encoded by k141_17_361.
- 3 oxo 4Z decenoyl CoA + H+ + Nicotinamide adenine dinucleotide phosphate - reduced ⇌ 3 Hydroxy 4Z decenoyl CoA + Nicotinamide adenine dinucleotide phosphate in the cytosol. 3R  3 Hydroxyacyl CoANADP oxidoreductase, encoded by k141_19_317.
- 3 Hydroxy 4Z decenoyl CoA ⇌ 2 trans 4 cis decadienoyl CoA + H2O in the cytosol. 3 hydroxyacyl Coa dehydratase   R  3 hydroxy  4Z  decenyl CoA, no gene assigned.
- 3 Hydroxy 4Z decenoyl CoA + H2O → 3 Hydroxy 4Z decenic acid + Coenzyme A + H+ in the cytosol. R hydroxy phenyl acyl CoA thioesterase  C101, encoded by k141_17_361.
- 3 Hydroxy 4Z decenic acid + ATP + Coenzyme A → 3 Hydroxy 4Z decenoyl CoA + AMP + Diphosphate in the cytosol. R 3 Hydroxyacid Acyl CoA Synthetase  C101, no gene assigned.
- 3-Oxododecanoyl-CoA + H+ + Nicotinamide adenine dinucleotide phosphate - reduced ⇌ (R)-3-Hydroxydodecanoyl-CoA + Nicotinamide adenine dinucleotide phosphate in the cytosol. R  Hydroxyacyl CoANADP oxidoreductase, encoded by k141_19_317. Rhea 45848, 45849; MetaNetX MNXR104021.
- (R)-3-Hydroxydodecanoyl-CoA + H2O → 3 Hydroxydodecanoic acid + Coenzyme A + H+ in the cytosol. R hydroxy acyl CoA thioesterase  C120, encoded by k141_17_361.
- 3 Hydroxydodecanoic acid + ATP + Coenzyme A → (R)-3-Hydroxydodecanoyl-CoA + AMP + Diphosphate in the cytosol. R 3 Hydroxyacid Acyl CoA Synthetase  C120, no gene assigned.
- 3 oxo 5Z dodedecenyl CoA + H+ + Nicotinamide adenine dinucleotide phosphate - reduced ⇌ (R)-Hydroxydodecanoyl-5-en-CoA + Nicotinamide adenine dinucleotide phosphate in the cytosol. R  Hydroxyacyl CoANADP oxidoreductase, encoded by k141_19_317.
- (R)-Hydroxydodecanoyl-5-en-CoA ⇌ Trans cis dodedeca 2 5 dienoyl CoA + H2O in the cytosol. 3 hydroxyacyl Coa dehydratase   3R  3 hydroxy  5Z  dodedecenyl CoA, no gene assigned.
- (R)-Hydroxydodecanoyl-5-en-CoA + H2O → 3 Hydroxydodecanoic 5 en acid + Coenzyme A + H+ in the cytosol. R hydroxy acyl CoA thioesterase  C121, encoded by k141_17_361.
- 3 Hydroxydodecanoic 5 en acid + ATP + Coenzyme A → (R)-Hydroxydodecanoyl-5-en-CoA + AMP + Diphosphate in the cytosol. R 3 Hydroxyacid Acyl CoA Synthetase  C121, no gene assigned.
- 3 oxo 6Z dodedecenyl CoA + H+ + Nicotinamide adenine dinucleotide phosphate - reduced ⇌ 3 hydroxy 6Z dodedecenyl CoA + Nicotinamide adenine dinucleotide phosphate in the cytosol. R  Hydroxyacyl CoANADP oxidoreductase, encoded by k141_19_317.
- 3 hydroxy 6Z dodedecenyl CoA ⇌ Trans cis dodedec 2 6 dienoyl CoA + H2O in the cytosol. 3 hydroxyacyl Coa dehydratase   R  3 hydroxy  6Z  dodedecenyl CoA, no gene assigned.
- 3 hydroxy 6Z dodedecenyl CoA + H2O → 3 Hydroxydodecanoic 6 en acid + Coenzyme A + H+ in the cytosol. R hydroxy acyl CoA thioesterase  C121d6, encoded by k141_17_361.
- 3 Hydroxydodecanoic 6 en acid + ATP + Coenzyme A → 3 hydroxy 6Z dodedecenyl CoA + AMP + Diphosphate in the cytosol. R 3 Hydroxyacid Acyl CoA Synthetase  C121d6, no gene assigned.
- 3-Oxotetradecanoyl-CoA + H+ + Nicotinamide adenine dinucleotide phosphate - reduced ⇌ (R)-3-hydroxytetradecanoyl-coa + Nicotinamide adenine dinucleotide phosphate in the cytosol. 3R  3 Hydroxyacyl CoANADP oxidoreductase (EC 1.1.1.36), encoded by k141_19_317. MetaNetX MNXR104022.
- (R)-3-hydroxytetradecanoyl-coa + H2O → 3 Hydroxytetradecanoic acid + Coenzyme A + H+ in the cytosol. R hydroxy acyl CoA thioesterase  C140, encoded by k141_17_361.
- 3 oxo 5Z tetradecenyl CoA + H+ + Nicotinamide adenine dinucleotide phosphate - reduced ⇌ 3 hydroxy 5Z tetradecenyl CoA + Nicotinamide adenine dinucleotide phosphate in the cytosol. R  Hydroxyacyl CoANADP oxidoreductase, encoded by k141_19_317.
- 3 hydroxy 5Z tetradecenyl CoA ⇌ H2O + Trans cis tetradeca 2 5 dienoyl CoA in the cytosol. 3 hydroxyacyl Coa dehydratase   3R  3 hydroxy  5Z  tetradecenyl CoA, no gene assigned.
- 3 hydroxy 5Z tetradecenyl CoA + H2O → 3 hydroxy 5Z tetradecenic acid + Coenzyme A + H+ in the cytosol. R hydroxy acyl CoA thioesterase  C141, encoded by k141_17_361.
- 3 hydroxy 5Z tetradecenic acid + ATP + Coenzyme A → 3 hydroxy 5Z tetradecenyl CoA + AMP + Diphosphate in the cytosol. R 3 Hydroxyacid Acyl CoA Synthetase  C141, no gene assigned.
- 3 oxo 7Z tetradecenyl CoA + H+ + Nicotinamide adenine dinucleotide phosphate - reduced ⇌ (R)-3-hydroxy-cis-myristol-7-eoyl-CoA + Nicotinamide adenine dinucleotide phosphate in the cytosol. R  Hydroxyacyl CoANADP oxidoreductase, encoded by k141_19_317.
- (R)-3-hydroxy-cis-myristol-7-eoyl-CoA ⇌ H2O + Trans cis tetradeca 2 7 dienoyl CoA in the cytosol. 3 hydroxyacyl Coa dehydratase   3R  3 hydroxy  7Z  tetradecenyl CoA, no gene assigned.
- (R)-3-hydroxy-cis-myristol-7-eoyl-CoA + H2O → 3 hydroxy cis myristol 7 en + Coenzyme A + H+ in the cytosol. R hydroxy acyl CoA thioesterase  C141, encoded by k141_17_361.
- 3 hydroxy cis myristol 7 en + ATP + Coenzyme A → (R)-3-hydroxy-cis-myristol-7-eoyl-CoA + AMP + Diphosphate in the cytosol. R 3 Hydroxyacid Acyl CoA Synthetase  C141, no gene assigned.
- 3 oxo 5Z 8Z tetradec dienyl CoA + H+ + Nicotinamide adenine dinucleotide phosphate - reduced ⇌ 3 hydroxy 5Z 8Z tetradecedienyl CoA + Nicotinamide adenine dinucleotide phosphate in the cytosol. R  Hydroxyacyl CoANADP oxidoreductase, encoded by k141_19_317.
- 3 hydroxy 5Z 8Z tetradecedienyl CoA ⇌ H2O + Trans cis cis tetradec 2 5 8 trienoyl CoA in the cytosol. 3 hydroxyacyl Coa dehydratase   3R  3 hydroxy 5Z 8Z  tetradecedienyl CoA, no gene assigned.
- 3 hydroxy 5Z 8Z tetradecedienyl CoA + H2O → 3 hydroxy 5Z 8Z tetradecedienic acid + Coenzyme A + H+ in the cytosol. R hydroxy acyl CoA thioesterase  C142, encoded by k141_17_361.
- 3 hydroxy 5Z 8Z tetradecedienic acid + ATP + Coenzyme A → 3 hydroxy 5Z 8Z tetradecedienyl CoA + AMP + Diphosphate in the cytosol. R 3 Hydroxyacid Acyl CoA Synthetase  C142, no gene assigned.
- 3-Oxohexanoyl-CoA + H+ + Nicotinamide adenine dinucleotide phosphate - reduced ⇌ (R)-Hydroxyhexanoyl-CoA + Nicotinamide adenine dinucleotide phosphate in the cytosol. 3R  3 Hydroxyacyl CoANADP oxidoreductase (EC 1.1.1.36), encoded by k141_19_317. MetaNetX MNXR104023.
- (R)-Hydroxyhexanoyl-CoA + H2O → 3 hydroxyhexanoic acid + Coenzyme A + H+ in the cytosol. R hydroxy acyl CoA thioesterase  C60, encoded by k141_17_361.
- 3 oxoheptanoyl CoA + H+ + Nicotinamide adenine dinucleotide phosphate - reduced ⇌ 3 Hydroxyheptanoyl CoA + Nicotinamide adenine dinucleotide phosphate in the cytosol. 3R  3 Hydroxyacyl CoANADP oxidoreductase, encoded by k141_19_317.
- 3 Hydroxyheptanoyl CoA ⇌ H2O + Hep 2 enoyl CoA in the cytosol. 3 hydroxyacyl Coa dehydratase   3R  3 hydroxyheptanoyl CoA, no gene assigned.
- 3 Hydroxyheptanoyl CoA + H2O → 3 hydroxyheptanoic acid + Coenzyme A + H+ in the cytosol. R hydroxy acyl CoA thioesterase  C70, encoded by k141_17_361.
- 3 hydroxyheptanoic acid + ATP + Coenzyme A → 3 Hydroxyheptanoyl CoA + AMP + Diphosphate in the cytosol. R 3 Hydroxyacid Acyl CoA Synthetase  C70, no gene assigned.
- 3-Oxooctanoyl-CoA + H+ + Nicotinamide adenine dinucleotide phosphate - reduced ⇌ (R)-Hydroxyoctanoyl-CoA + Nicotinamide adenine dinucleotide phosphate in the cytosol. 3R  3 Hydroxyacyl CoANADP oxidoreductase (EC 1.1.1.36), encoded by k141_19_317. MetaNetX MNXR104024.
- (R)-Hydroxyoctanoyl-CoA + H2O → 3 hydroxyoctanoic acid + Coenzyme A + H+ in the cytosol. R hydroxy acyl CoA thioesterase  C80, encoded by k141_17_361.
- 3 hydroxyoctanoic acid + ATP + Coenzyme A → (R)-Hydroxyoctanoyl-CoA + AMP + Diphosphate in the cytosol. R 3 Hydroxyacid Acyl CoA Synthetase  C80, no gene assigned.
- 3 Oxononanoyl CoA + H+ + Nicotinamide adenine dinucleotide phosphate - reduced ⇌ 3 Hydroxynonanoyl CoA + Nicotinamide adenine dinucleotide phosphate in the cytosol. 3R  3 Hydroxyacyl CoANADP oxidoreductase, encoded by k141_19_317.
- 3 Hydroxynonanoyl CoA ⇌ H2O + Nona 2 enoyl CoA in the cytosol. 3 hydroxyacyl Coa dehydratase   3R  3 hydroxynonanoyl CoA, no gene assigned.
- 3 Hydroxynonanoyl CoA + H2O → 3 hydroxynonanoic acid + Coenzyme A + H+ in the cytosol. R hydroxy acyl CoA thioesterase  C90, encoded by k141_17_361.
- 3 hydroxynonanoic acid + ATP + Coenzyme A → 3 Hydroxynonanoyl CoA + AMP + Diphosphate in the cytosol. R 3 Hydroxyacid Acyl CoA Synthetase  C90, no gene assigned.
- 3 Oxophenyldecanoyl CoA + H+ + Nicotinamide adenine dinucleotide phosphate - reduced ⇌ 3 Hydroxyphenyldecanoyl CoA + Nicotinamide adenine dinucleotide phosphate in the cytosol. R  Hydroxyacyl CoANADP oxidoreductase, encoded by k141_19_317.
- 3 Hydroxyphenyldecanoyl CoA ⇌ H2O + Phenyl deca 2 enoyl CoA in the cytosol. 3 hydroxyacyl Coa dehydratase   3R  3 hydroxyphenyldecanoyl CoA, no gene assigned.
- 3 Hydroxyphenyldecanoyl CoA + H2O → 3 Hydroxy 10 phenyldecanoic acid + Coenzyme A + H+ in the cytosol. R hydroxy phenyl acyl CoA thioesterase  Phenyl C100, encoded by k141_17_361.
- 3 Hydroxy 10 phenyldecanoic acid + ATP + Coenzyme A → 3 Hydroxyphenyldecanoyl CoA + AMP + Diphosphate in the cytosol. R 3 Hydroxyacid Acyl CoA Synthetase  Phenyl C100, no gene assigned.
- 3 Oxophenylbutanoyl CoA + H+ + Nicotinamide adenine dinucleotide phosphate - reduced ⇌ 3 Hydroxyphenylbutanoyl CoA + Nicotinamide adenine dinucleotide phosphate in the cytosol. R  Hydroxyacyl CoANADP oxidoreductase, encoded by k141_19_317.
- 3 Hydroxyphenylbutanoyl CoA ⇌ H2O + 4 Phenyl but 2 enoyl CoA in the cytosol. 3 hydroxyacyl Coa dehydratase   3R  3 hydroxyphenylbutanoyl CoA, no gene assigned.
- 3 Hydroxyphenylbutanoyl CoA + H2O → 3 Hydroxyphenylbutanoic acid + Coenzyme A + H+ in the cytosol. R hydroxy phenyl acyl CoA thioesterase  Phenyl C40, encoded by k141_17_361.
- 3 Hydroxyphenylbutanoic acid + ATP + Coenzyme A → 3 Hydroxyphenylbutanoyl CoA + AMP + Diphosphate in the cytosol. R 3 Hydroxyacid Acyl CoA Synthetase  Phenyl C40, no gene assigned.
- 3 Oxophenylpentanoyl CoA + H+ + Nicotinamide adenine dinucleotide phosphate - reduced ⇌ 3 Hydroxyphenylpentanoyl CoA + Nicotinamide adenine dinucleotide phosphate in the cytosol. R  Hydroxyacyl CoANADP oxidoreductase, encoded by k141_19_317.
- 3 Hydroxyphenylpentanoyl CoA ⇌ H2O + Phenyl pent 2 enoyl CoA in the cytosol. 3 hydroxyacyl Coa dehydratase   3R  3 hydroxyphenylpentanoyl CoA, no gene assigned.
- 3 Hydroxyphenylpentanoyl CoA + H2O → 3 Hydroxy 5 phenylpentanoic acic + Coenzyme A + H+ in the cytosol. R hydroxy phenyl acyl CoA thioesterase  Phenyl C50, encoded by k141_17_361.
- 3 Hydroxy 5 phenylpentanoic acic + ATP + Coenzyme A → 3 Hydroxyphenylpentanoyl CoA + AMP + Diphosphate in the cytosol. R 3 Hydroxyacid Acyl CoA Synthetase  Phenyl C50, no gene assigned.
- 3 Oxophenylhexanoyl CoA + H+ + Nicotinamide adenine dinucleotide phosphate - reduced ⇌ 3 Hydroxyphenylhexanoyl CoA + Nicotinamide adenine dinucleotide phosphate in the cytosol. R  Hydroxyacyl CoANADP oxidoreductase, encoded by k141_19_317.
- 3 Hydroxyphenylhexanoyl CoA ⇌ H2O + Phenyl hexa 2 enoyl CoA in the cytosol. 3 hydroxyacyl Coa dehydratase   3R  3 hydroxyphenylhexanoyl CoA, no gene assigned.
- 3 Hydroxyphenylhexanoyl CoA + H2O → 3 Hydroxy 6 phenylhexanoic acid + Coenzyme A + H+ in the cytosol. R hydroxy phenyl acyl CoA thioesterase  Phenyl C60, encoded by k141_17_361.
- 3 Hydroxy 6 phenylhexanoic acid + ATP + Coenzyme A → 3 Hydroxyphenylhexanoyl CoA + AMP + Diphosphate in the cytosol. R 3 Hydroxyacid Acyl CoA Synthetase  Phenyl C60, no gene assigned.
- 3 Oxophenylheptanoyl CoA + H+ + Nicotinamide adenine dinucleotide phosphate - reduced ⇌ 3 Hydroxyphenylheptanoyl CoA + Nicotinamide adenine dinucleotide phosphate in the cytosol. R  Hydroxyacyl CoANADP oxidoreductase, encoded by k141_19_317.
- 3 Hydroxyphenylheptanoyl CoA ⇌ H2O + Phenyl hepta 2 enoyl CoA in the cytosol. 3 hydroxyacyl Coa dehydratase   3R  3 hydroxyphenylheptanoyl CoA, no gene assigned.
- 3 Hydroxyphenylheptanoyl CoA + H2O → 3 Hydroxy 7 phenylheptanoic acid + Coenzyme A + H+ in the cytosol. R hydroxy phenyl acyl CoA thioesterase  Phenyl C70, encoded by k141_17_361.
- 3 Hydroxy 7 phenylheptanoic acid + ATP + Coenzyme A → 3 Hydroxyphenylheptanoyl CoA + AMP + Diphosphate in the cytosol. R 3 Hydroxyacid Acyl CoA Synthetase  Phenyl C70, no gene assigned.
- 3 Oxophenyloctanoyl CoA + H+ + Nicotinamide adenine dinucleotide phosphate - reduced ⇌ 3 Hydroxyphenyloctanoyl CoA + Nicotinamide adenine dinucleotide phosphate in the cytosol. R  Hydroxyacyl CoANADP oxidoreductase, encoded by k141_19_317.
- 3 Hydroxyphenyloctanoyl CoA ⇌ H2O + Phenyl octa 2 enoyl CoA in the cytosol. 3 hydroxyacyl Coa dehydratase   3R  3 hydroxyphenyloctanoyl CoA, no gene assigned.
- 3 Hydroxyphenyloctanoyl CoA + H2O → 3 Hydroxy 8 phenyloctanoic acid + Coenzyme A + H+ in the cytosol. R hydroxy phenyl acyl CoA thioesterase  Phenyl C80, encoded by k141_17_361.
- 3 Hydroxy 8 phenyloctanoic acid + ATP + Coenzyme A → 3 Hydroxyphenyloctanoyl CoA + AMP + Diphosphate in the cytosol. R 3 Hydroxyacid Acyl CoA Synthetase  Phenyl C80, no gene assigned.
- 3 Oxophenylnonanoyl CoA + H+ + Nicotinamide adenine dinucleotide phosphate - reduced ⇌ 3 Hydroxyphenylnonanoyl CoA + Nicotinamide adenine dinucleotide phosphate in the cytosol. R  Hydroxyacyl CoANADP oxidoreductase, encoded by k141_19_317.
- 3 Hydroxyphenylnonanoyl CoA ⇌ H2O + Phenyl nona 2 enoyl CoA in the cytosol. 3 hydroxyacyl Coa dehydratase   3R  3 hydroxyphenylnonanoyl CoA, no gene assigned.
- 3 Hydroxyphenylnonanoyl CoA + H2O → 3 Hydroxy 9 phenylnonanoic acid + Coenzyme A + H+ in the cytosol. R hydroxy phenyl acyl CoA thioesterase  Phenyl C90, encoded by k141_17_361.
- 3 Hydroxy 9 phenylnonanoic acid + ATP + Coenzyme A → 3 Hydroxyphenylnonanoyl CoA + AMP + Diphosphate in the cytosol. R 3 Hydroxyacid Acyl CoA Synthetase  Phenyl C90, no gene assigned.
- 3 Oxo 6 acetylthiohexanoyl CoA + H+ + Nicotinamide adenine dinucleotide phosphate - reduced ⇌ 3 Hydroxy 6 acetylthiohexanoyl CoA + Nicotinamide adenine dinucleotide phosphate in the cytosol. R  Hydroxyacyl CoANADP oxidoreductase, encoded by k141_19_317.
- 3 Hydroxy 6 acetylthiohexanoyl CoA ⇌ 6 acetylthiohex 2 enoyl CoA + H2O in the cytosol. 3 hydroxyacyl Coa dehydratase   3R  3 hydroxy 6 acetylthiohexanoyl CoA, no gene assigned.
- 3 Hydroxy 6 acetylthiohexanoyl CoA + H2O → 3 Hydroxy 6acetylthiohexanoic acid + Coenzyme A + H+ in the cytosol. R hydroxy acetylthio acyl CoA thioesterase  Acetylthio C60, encoded by k141_17_361.
- 3 Hydroxy 6acetylthiohexanoic acid + ATP + Coenzyme A → 3 Hydroxy 6 acetylthiohexanoyl CoA + AMP + Diphosphate in the cytosol. R 3 Hydroxyacid Acyl CoA Synthetase  Acetylthio C60, no gene assigned.
- 3 Hydroxyhexadecanoic acid + ATP + Coenzyme A → 3 Hydroxyhexadecanoyl CoA + AMP + Diphosphate in the cytosol. R 3 Hydroxyacid Acyl CoA Synthetase  C160, no gene assigned.
- 3 Hydroxyhexadecanoyl CoA + H2O → 3 Hydroxyhexadecanoic acid + Coenzyme A + H+ in the cytosol. R hydroxy acyl CoA thioesterase  C160, encoded by k141_17_361.
- 3 Hydroxypentanoic acid + ATP + Coenzyme A → 3 Hydroxpypentoyl CoA + AMP + Diphosphate in the cytosol. R 3 Hydroxyacid Acyl CoA Synthetase  C50, no gene assigned.
- 3 Hydroxpypentoyl CoA + H2O → 3 Hydroxypentanoic acid + Coenzyme A + H+ in the cytosol. R hydroxy acyl CoA thioesterase  C50, encoded by k141_17_361.
- 3 Hydroxy 4 acetylthiobutanoic acid + ATP + Coenzyme A → 3 Hydroxy 4 acetylthiobutanyl CoA + AMP + Diphosphate in the cytosol. R 3 Hydroxyacid Acyl CoA Synthetase  Acetylthio C40, no gene assigned.
- 3 Hydroxy 4 acetylthiobutanyl CoA + H2O → 3 Hydroxy 4 acetylthiobutanoic acid + Coenzyme A + H+ in the cytosol. R hydroxy acetylthio acyl CoA thioesterase  Acetylthio C40, encoded by k141_17_361.